Starch and sucrose metabolism in Lactobacillus helveticus
Subsystem of Lactobacillus helveticus CIRM-BIA 953 (Tjmoutinho/Lactobacillus), a genome-scale metabolic model of Lactobacillus helveticus. It holds 11 reactions and 11 genes.
The model file names no subsystems; reactions are grouped by the subsystem or pathway that their identifiers have in BiGG, VMH, KEGG or MetaCyc, so a group may be only a fragment of its pathway.

reaction | equation | compartment | EC | gene rule | PMID
rxn00695_c: ATP:alpha-D-glucose-1-phosphate adenylyltransferase | ATP + Glucose-1-phosphate <=> PPi + ADPglucose | cytosol | 2.7.7.27 | 1226335_._3_._peg_._1911 and 1226335_._3_._peg_._1912 | -
rxn01966_c: alpha,alpha-Trehalose:orthophosphate beta-D-glucosyltransferase | Phosphate + TRHL <=> D-Glucose + beta-D-Glucose 1-phosphate | cytosol | 2.4.1.64 | 1226335_._3_._peg_._1416 | -
rxn01132_c: Maltose:phosphate 1-beta-D-glucosyltransferase | Phosphate + Maltose <=> D-Glucose + beta-D-Glucose 1-phosphate | cytosol | 2.4.1.8 | 1226335_._3_._peg_._1416 | -
rxn00606_c: alpha,alpha-Trehalose-6-phosphate phosphoglucohydrolase | H2O + Trehalose 6-phosphate <=> D-Glucose + D-glucose-6-phosphate | cytosol | 3.2.1.122, 3.2.1.93 | 1226335_._3_._peg_._7 | -
rxn05746_c: Maltodextrin glucosidase (maltotriose) | H2O + Amylotriose <=> D-Glucose + Maltose | cytosol | 2.4.1.8, 3.2.1.20 | 1226335_._3_._peg_._1414 | -
rxn00022_c: maltose glucohydrolase | H2O + Maltose => 2 D-Glucose | cytosol | 3.2.1.20 | 1226335_._3_._peg_._1414 or 1226335_._3_._peg_._1508 | -
rxn01967_c: beta-D-Glucose 1-phosphate 1,6-phosphomutase | beta-D-Glucose 1-phosphate <=> beta-D-Glucose 6-phosphate | cytosol | 5.4.2.6 | 1226335_._3_._peg_._1417 or 1226335_._3_._peg_._1417 | -
rxn00020_c: cellobiose glucohydrolase | H2O + CELB => 2 beta-D-Glucose | cytosol | 3.2.1.21 | 1226335_._3_._peg_._216 or 1226335_._3_._peg_._217 | -
rxn01215_c: 3-phospho-D-glyceroyl-phosphate:alpha-D-glucose-1-phosphate 6-phosphotransferase | H+ + Glucose-1-phosphate + 1,3-Bisphospho-D-glycerate <=> 3-Phosphoglycerate + alpha-D-glucose-1,6-biphosphate | cytosol | 2.7.1.106 | 1226335_._3_._peg_._2403 | -
rxn00607_c: Maltose-6'-phosphate 6-phosphoglucohydrolase | H2O + maltose-6-phosphate => D-Glucose + D-glucose-6-phosphate | cytosol | 3.2.1.122 | 1226335_._3_._peg_._1382 | -
rxn00222_c: cellobiose glucohydrolase | H2O + CELB => 2 D-Glucose | cytosol | 3.2.1.21, 3.2.1.74 | 1226335_._3_._peg_._216 or 1226335_._3_._peg_._217 | -

Genes: 1226335_._3_._peg_._1414, 1226335_._3_._peg_._1508, 1226335_._3_._peg_._1911, 1226335_._3_._peg_._1912, 1226335_._3_._peg_._1416, 1226335_._3_._peg_._216, 1226335_._3_._peg_._217, 1226335_._3_._peg_._2403, 1226335_._3_._peg_._1417, 1226335_._3_._peg_._7, 1226335_._3_._peg_._1382